Valine, leucine and isoleucine degradation in Chlamydia pneumoniae AR39
Subsystem of 115711.10 (emmamglass/PATHGENN), a genome-scale metabolic model of Chlamydia pneumoniae AR39. It holds 6 reactions and 3 genes.
The model file names no subsystems; reactions are grouped by the subsystem or pathway that their identifiers have in BiGG, VMH, KEGG or MetaCyc, so a group may be only a fragment of its pathway.
Gene identifiers with a prefix, such as cpn:CPn0919, appear to be sequence matches in KEGG and can belong to other species.

- L-Valine + H2O + NAD <-> NADH + NH3 + H+ + 3-Methyl-2-oxobutanoate in the cytosol. L-Valine:NAD+ oxidoreductase(deaminating) (EC 1.4.1.-, 1.4.1.23, 1.4.1.9), encoded by cpn:CPn0919.
- TPP + H+ + 3-Methyl-2-oxobutanoate <-> CO2 + 2-Methyl-1-hydroxypropyl-TPP in the cytosol. 3-methyl-2-oxobutanoate dehydrogenase (EC 1.2.4.4), encoded by sta:STHERM_c19760 or cpn:CPn0033.
- 2-Methyl-1-hydroxypropyl-TPP + Lipoamide <-> TPP + S-(2-Methylpropionyl)-dihydrolipoamide in the cytosol. 3-methyl-2-oxobutanoate dehydrogenase, 2-Methyl-1-hydroxypropyl-ThPP transforming (EC 1.2.4.4), encoded by sta:STHERM_c19760 or cpn:CPn0033.
- 4MOP + TPP + H+ <-> 3-Methyl-1-hydroxybutyl-TPP + CO2 in the cytosol. 3-methyl-2-oxobutanoate dehydrogenase, 4-Methyl-2-oxopentanoate transforming (EC 1.2.4.4), encoded by sta:STHERM_c19760 or cpn:CPn0033.
- 3MOP + TPP + H+ <-> 2-Methyl-1-hydroxybutyl-TPP + CO2 in the cytosol. 3-methyl-2-oxobutanoate dehydrogenase, 3-Methyl-2-oxopentanoate transforming (EC 1.2.4.4), encoded by sta:STHERM_c19760 or cpn:CPn0033.
- L-Leucine + H2O + NAD <-> 4MOP + NADH + NH3 + H+ in the cytosol. L-leucine:NAD+ oxidoreductase(deaminating) (EC 1.4.1.9), encoded by cpn:CPn0919.